SRR9205688.asm1 (Gibbons-Lab/2021_microbiome_course_data): Nucleotide Metabolism
Organism: an organism or community that the file does not name
46 reactions and 18 genes.
The model file names no subsystems; reactions are grouped by the subsystem or pathway that their identifiers have in BiGG, VMH, KEGG or MetaCyc, so a group may be only a fragment of its pathway.

- AMP + Inorganic triphosphate <=> ADP + Diphosphate in the cytosol. Adenylate kinase (Inorganic triphosphate) (EC 2.7.4.3), encoded by k141_23_351.
- AMP + Inorganic triphosphate <=> ADP + Diphosphate in the cytosol. Adenylate kinase (Inorganic triphosphate), encoded by k141_23_351.
- 5-amino-1-(5-phospho-D-ribosyl)imidazole + ATP + Bicarbonate => 5-amino-1-(5-phospho-D-ribosyl)imidazole-4-carboxylate + ADP + H+ + Phosphate in the cytosol. NCAIR synthetase and NCAIR mutase, encoded by k141_27_13 and k141_27_14.
- L-Aspartate + Carbamoyl phosphate => N-Carbamoyl-L-aspartate + H+ + Phosphate in the cytosol. Aspartate carbamoyltransferase, encoded by k141_37_190.
- Cytidine + DTTP <=> CMP + DTDP + H+ in the cytosol. DTTP cytidine 5'-phosphotransferase, encoded by k141_59_32.
- CMP + H2O + H+ => Ammonium + UMP in the cytosol. CMP deaminase (EC 3.5.4.12), encoded by k141_12_58.
- ATP + Ammonium + UTP => ADP + CTP + 2 H+ + Phosphate in the cytosol. CTP synthase  NH3 (EC 6.3.4.2), encoded by k141_25_67.
- ATP + Cytidine => ADP + CMP + H+ in the cytosol. Cytidine kinase (ATP), encoded by k141_59_32.
- Cytidine + GTP => CMP + GDP + H+ in the cytosol. Cytidine kinase (GTP), encoded by k141_59_32.
- Cytidine + DGTP <=> CMP + DGDP + H+ in the cytosol. Cytidylate kinase (dCMP,dGTP), encoded by k141_59_32.
- Cytidine + DATP => CMP + DADP + H+ in the cytosol. DATP cytidine 5'-phosphotransferase, encoded by k141_59_32.
- ATP + Deoxyadenosine => ADP + DAMP + H+ in the cytosol. Deoxyadenosine kinase, encoded by k141_25_38.
- DATP + Uridine => DADP + UMP + H+ in the cytosol. DATP uridine 5'-phosphotransferase, encoded by k141_59_32.
- Cytidine + DCTP => CMP + DCDP + H+ in the cytosol. DCTP cytidine 5'-phosphotransferase, encoded by k141_59_32.
- ATP + Deoxyguanosine => ADP + DGMP + H+ in the cytosol. ATP deoxyguanosine 5'-phosphotransferase, encoded by k141_25_38.
- DGTP + Uridine => DGDP + UMP + H+ in the cytosol. DGTP uridine 5'-phosphotransferase, encoded by k141_59_32.
- (S)-Dihydroorotate + Nicotinamide adenine dinucleotide => H+ + Nicotinamide adenine dinucleotide - reduced + Orotate in the cytosol. Dihydoorotic acid dehydrogenase NAD, encoded by k141_37_43 or (k141_37_184 and k141_37_185).
- DTTP + Uridine => DTDP + UMP + H+ in the cytosol. DTTP uridine 5'-phosphotransferase, encoded by k141_59_32.
- Cytidine + DUTP => CMP + DUDP + H+ in the cytosol. DUTP cytidine 5'-phosphotransferase, encoded by k141_59_32.
- DUTP + Uridine => DUDP + UMP + H+ in the cytosol. DUTP uridine 5'-phosphotransferase, encoded by k141_59_32.
- ATP + L-Glutamate + TRNA (Glu) => AMP + L-Glutamyl-tRNA(Glu) + Diphosphate in the cytosol. Glutamyl-tRNA synthetase, encoded by k141_66_4.
- 5-Methylcytosine + H2O + H+ => Ammonium + Thymine in the cytosol. 5-Methylcytosine aminohydrolase (EC 3.5.4.1), encoded by k141_41_35.
- DITP(4-) + H2O => DIMP C10H12N4O7P + Diphosphate + H+ in the cytosol. Nucleoside triphosphate pyrophosphorylase (ditp), encoded by k141_58_37.
- H2O + XTP => Diphosphate + Xanthosine 5'-phosphate + H+ in the cytosol. Nucleoside triphosphate pyrophosphorylase (xtp), encoded by k141_58_37.
- DGTP + H2O => DGMP + Diphosphate + H+ in the cytosol. Nucleoside triphosphate pyrophosphorylase (dgtp), encoded by k141_58_37.
- GTP + H2O => GMP + Diphosphate + H+ in the cytosol. Nucleoside triphosphate pyrophosphorylase (gtp), encoded by k141_58_37.
- H2O + UTP => Diphosphate + UMP + H+ in the cytosol. Nucleoside triphosphate pyrophosphorylase (utp), encoded by k141_58_37.
- H2O + ITP => IMP + Diphosphate + H+ in the cytosol. Nucleoside triphosphate pyrophosphorylase (itp), encoded by k141_58_37.
- Adenosine + Phosphate <=> Adenine + Alpha-D-Ribose 1-phosphate in the cytosol. Purine-nucleoside phosphorylase (Adenosine), encoded by k141_24_23.
- Deoxyadenosine + Phosphate <=> 2-Deoxy-D-ribose 1-phosphate + Adenine in the cytosol. Purine-nucleoside phosphorylase (Deoxyadenosine), encoded by k141_24_23.
- Deoxyuridine + Phosphate <=> 2-Deoxy-D-ribose 1-phosphate + Uracil in the cytosol. Deoxyuridine phosphorylase, encoded by k141_24_23.
- Deoxyguanosine + Phosphate <=> 2-Deoxy-D-ribose 1-phosphate + Guanine in the cytosol. Purine-nucleoside phosphorylase (Deoxyguanosine), encoded by k141_24_23.
- Deoxyinosine + Phosphate <=> 2-Deoxy-D-ribose 1-phosphate + Hypoxanthine in the cytosol. Purine-nucleoside phosphorylase (Deoxyinosine), encoded by k141_24_23.
- Inosine + Phosphate <=> Hypoxanthine + Alpha-D-Ribose 1-phosphate in the cytosol. Purine-nucleoside phosphorylase (Inosine), encoded by k141_24_23.
- Phosphate + Xanthosine <=> Alpha-D-Ribose 1-phosphate + Xanthine in the cytosol. Purine-nucleoside phosphorylase (Xanthosine), encoded by k141_24_23.
- Guanosine + Phosphate => Guanine + Alpha-D-Ribose 1-phosphate in the cytosol. Purine-nucleoside phosphorylase (Guanosine), encoded by k141_24_23.
- ATP + Thymidine => ADP + DTMP + H+ in the cytosol. Thymidine kinase (ATP:thymidine), encoded by k141_23_98.
- Cytidine + UTP => CMP + UDP + H+ in the cytosol. UTP cytidine 5'-phosphotransferase, encoded by k141_59_32.
- DCTP + Uridine => DCDP + UMP + H+ in the cytosol. DCTP uridine 5'-phosphotransferase, encoded by k141_59_32.
- Uridine + UTP => UDP + UMP + H+ in the cytosol. UTP uridine 5'-phosphotransferase, encoded by k141_59_32.
- ATP + Uridine => ADP + UMP + H+ in the cytosol. Uridine kinase (ATP:Uridine), encoded by k141_59_32.
- GTP + Uridine => GDP + UMP + H+ in the cytosol. Uridine kinase (GTP:Uridine), encoded by k141_59_32.
- ITP + Uridine => IDP + UMP + H+ in the cytosol. Uridine kinase (ITP:Uridine), encoded by k141_59_32.
- Cytidine + ITP => CMP + IDP + H+ in the cytosol. ITP cytidine 5'-phosphotransferase, encoded by k141_23_43.
- ATP + Deoxyuridine => ADP + DUMP + H+ in the cytosol. Deoxyuridine kinase (ATP:Deoxyuridine), encoded by k141_23_98.
- DUMP + H2O => Deoxyuridine + Phosphate in the cytosol. 5'-nucleotidase (dUMP), encoded by k141_23_344 or k141_23_98.

Genes: k141_23_351, k141_27_13, k141_27_14, k141_37_190, k141_59_32, k141_12_58, k141_25_67, k141_25_38, k141_37_43, k141_37_184, k141_37_185, k141_23_98, k141_24_23, k141_66_4, k141_41_35, k141_23_344, k141_58_37, k141_23_43